filtered-Reactions.tbl (DriesClose/Validation-PaRMMoSaHN): L-glutamine biosynthesis III
Organism: an organism or community that the file does not name
10 reactions and 4 genes.

1. ATP:pyruvate,phosphate phosphotransferase, EC 2.7.9.1
   Pyruvate + ATP + Phosphate => 2 H+ + AMP + PPi + Phosphoenolpyruvate  (cytosol)
   Genes: BPNJPA_04575

2. acetyl-CoA:oxaloacetate C-acetyltransferase (thioester-hydrolysing), EC 2.3.3.3, 2.3.3.16, 2.3.3.1, 4.1.3.7
   H2O + Acetyl-CoA + Oxaloacetate => H+ + CoA + Citrate  (cytosol)
   Genes: BPNJPA_09110

3. citrate hydroxymutase, EC 4.2.1.3, 4.2.1.4
   Citrate <=> Isocitrate  (cytosol)
   Genes: BPNJPA_03405

4. isocitrate hydro-lyase (cis-aconitate-forming), EC 4.2.1.3, 4.2.1.4
   Isocitrate <=> H2O + cis-Aconitate  (cytosol)
   Genes: BPNJPA_03405

5. citrate hydro-lyase (cis-aconitate-forming), EC 4.2.1.3, 4.2.1.4
   Citrate <=> H2O + cis-Aconitate  (cytosol)
   Genes: BPNJPA_03405

6. isocitrate hydro-lyase (cis-aconitate-forming), EC 4.2.1.3, 4.2.1.4
   D-threo-Isocitric acid <=> H2O + cis-Aconitate  (cytosol)
   Genes: BPNJPA_03405

7. isocitrate hydro-lyase (cis-aconitate-forming), EC 4.2.1.3, 4.2.1.4
   D-erythro-Isocitric acid <=> H2O + cis-Aconitate  (cytosol)
   Genes: BPNJPA_03405

8. citrate hydroxymutase, EC 4.2.1.3, 4.2.1.4
   Citrate <=> D-threo-Isocitric acid  (cytosol)
   Genes: BPNJPA_03405

9. citrate hydroxymutase, EC 4.2.1.3, 4.2.1.4
   Citrate <=> D-erythro-Isocitric acid  (cytosol)
   Genes: BPNJPA_03405

10. L-Glutamate:ferredoxin oxidoreductase (transaminating), EC 1.4.7.1
   2 H+ + 2-Oxoglutarate + L-Glutamine + 2 Reducedferredoxin => 2 L-Glutamate + 2 Oxidizedferredoxin  (cytosol)
   Genes: BPNJPA_12850